L-cysteine biosynthesis VI (reverse transsulfuration) in an organism or community that the file does not name
Subsystem of output_pathwaytools_ec042 (PaulineGHG/aucomana), a genome-scale metabolic model of an organism or community that the file does not name. It holds 3 reactions and 3 genes.

reaction | equation | compartment | EC | gene rule | PMID
MTA/SAH nucleosidase (5'-methylthioadenosine nucleosidase) | S-adenosyl-L-homocysteine + H2O → S-ribosyl-L-homocysteine + adenine | cytosol | - | EC042_0159 | -
S-ribosylhomocysteinase | S-ribosyl-L-homocysteine → L-homocysteine + autoinducer 2 | cytosol | - | EC042_2884 | -
cystathionine gamma-synthase | O-succinyl-L-homoserine + L-cysteine ⇌ L-cystathionine + H+ + succinate | cytosol | - | EC042_4313 | -

Genes: EC042_0159, EC042_4313, EC042_2884